One subsystem of Nitrosomonas europaea ATCC 19718 (ModelSEED/ProjectNotebooks), a genome-scale metabolic model of Nitrosomonas europaea ATCC 19718: 29 reactions and 27 genes.
The model file names no subsystems; reactions are grouped by the subsystem or pathway that their identifiers have in BiGG, VMH, KEGG or MetaCyc, so a group may be only a fragment of its pathway.

- PRPP + Uracil → PPi + UMP in the cytosol. UMP:pyrophosphate phosphoribosyltransferase (EC 2.4.2.9), encoded by peg_1599.
- UMP + ATP ⇌ UDP + ADP in the cytosol. ATP:nucleoside-phosphate phosphotransferase (EC 2.7.4.14, 2.7.4.22, 2.7.4.4), encoded by peg_1647.
- Cytidine + ITP ⇌ CMP + IDP in the cytosol. ITP:cytidine 5'-phosphotransferase (EC 2.7.1.48), encoded by peg_1879.
- ribose-5-phosphate + Uracil ⇌ Pseudouridine 5'-phosphate + H2O in the cytosol. Uracil hydro-lyase (adding D-ribose 5-phosphate) (EC 3.2.-.-, 4.2.1.70), encoded by peg_1396 or peg_421 or peg_669 or peg_736 or peg_489.
- UDP + ATP ⇌ UTP + ADP in the cytosol. ATP:nucleoside-diphosphate phosphatransferase (EC 2.7.4.6), encoded by peg_139.
- UTP + ATP + NH3 ⇌ ADP + Phosphate + 2 H+ + CTP in the cytosol. UTP:ammonia ligase(ADP-forming) (EC 6.3.4.2), encoded by peg_1013.
- H2O + H+ + CTP → UTP + NH3 in the cytosol. CTP aminohydrolase (EC 3.5.4.13), encoded by peg_606.
- UTP + L-Glutamine + H2O + ATP → L-Glutamate + ADP + Phosphate + 2 H+ + CTP in the cytosol. UTP:ammonia ligase(ADP-forming) (EC 6.3.4.2), encoded by peg_1013.
- CDP + ATP ⇌ ADP + CTP in the cytosol. ATP:nucleoside-diphosphate phosphatransferase (EC 2.7.4.6), encoded by peg_139.
- S-Dihydroorotate + H2O ⇌ N-Carbamoyl-L-aspartate + H+ in the cytosol. (S)-Dihydroorotate amidohydrolase (EC 3.5.2.3), encoded by peg_705 or peg_1597.
- CMP + ATP ⇌ CDP + ADP in the cytosol. ATP:CMP phosphotransferase (EC 2.7.4.14, 2.7.4.25), encoded by peg_1879.
- CDP + trdrd → trdox + dCDP + H2O in the cytosol. 2'-Deoxycytidine diphosphate:oxidized-thioredoxin 2'-oxidoreductase (EC 1.17.4.1), encoded by peg_2316 and peg_2315.
- dCDP + ATP ⇌ ADP + dCTP in the cytosol. ATP:nucleoside-diphosphate phosphatransferase (EC 2.7.4.6), encoded by peg_139.
- H2O + dCTP + H+ → dUTP + NH3 in the cytosol. dCTP aminohydrolase (EC 3.5.4.13), encoded by peg_606.
- dUDP + ATP ⇌ dUTP + ADP in the cytosol. ATP:nucleoside-diphosphate phosphatransferase (EC 2.7.4.6), encoded by peg_139.
- dUTP + H2O → PPi + dUMP in the cytosol. dUTP nucleotidohydrolase (EC 3.6.1.19, 3.6.1.23), encoded by peg_1402.
- dUMP + 5-10-Methylenetetrahydrofolate → dTMP + Dihydrofolate in the cytosol. 5,10-Methylenetetrahydrofolate:dUMP C-methyltransferase (EC 2.1.1.45), encoded by peg_551.
- dTMP + ATP ⇌ dTDP + ADP in the cytosol. ATP:dTMP phosphotransferase (EC 2.7.4.12, 2.7.4.13, 2.7.4.9), encoded by peg_103 or peg_2084.
- dTDP + ATP ⇌ ADP + TTP in the cytosol. ATP:nucleoside-diphosphate phosphatransferase (EC 2.7.4.6), encoded by peg_139.
- dUMP + H2O → Deoxyuridine + Phosphate + H+ in the cytosol. 5'-nucleotidase (dUMP) (EC 3.1.3.5), encoded by peg_922.
- dUMP + ATP ⇌ dUDP + ADP in the cytosol. ATP:dTMP phosphotransferase (EC 2.7.4.4, 2.7.4.9), encoded by peg_1647.
- dCMP + ATP ⇌ ADP + dCDP in the cytosol. ATP:CMP phosphotransferase (EC 2.7.4.14, 2.7.4.25), encoded by peg_1879.
- trdox + NADPH + H+ ⇌ NADP + trdrd in the cytosol. TRDR (EC 1.6.4.5, 1.8.1.9), encoded by peg_1850.
- UDP + trdrd → trdox + dUDP + H2O in the cytosol. 2'-Deoxyuridine 5'-diphosphate:oxidized-thioredoxin (EC 1.17.4.1), encoded by peg_2316 and peg_2315.
- H2CO3 + L-Glutamine + H2O + 2 ATP → L-Glutamate + Carbamoylphosphate + 2 ADP + Phosphate + H+ in the cytosol. Carbon-dioxide:L-glutamine amido-ligase (ADP-forming, (EC 6.3.5.5), encoded by peg_1594 and peg_1595.
- Carbamoylphosphate + L-Aspartate → N-Carbamoyl-L-aspartate + Phosphate + 2 H+ in the cytosol. Carbamoyl-phosphate:L-aspartate carbamoyltransferase (EC 2.1.3.2), encoded by peg_1598.
- O2 + S-Dihydroorotate → H2O2 + Orotate in the cytosol. (S)-Dihydroorotate:oxygen oxidoreductase (EC 1.3.3.1, 1.3.98.1), encoded by peg_2122.
- Orotate + PRPP → PPi + Orotidylic acid in the cytosol. Orotidine-5'-phosphate:pyrophosphate phosphoribosyltransferase (EC 2.4.2.10), encoded by peg_1665.
- Orotidylic acid + H+ → CO2 + UMP in the cytosol. Orotidine-5'-phosphate carboxy-lyase (EC 4.1.1.23), encoded by peg_1876.

Subsystem: Pyrimidine metabolism